One subsystem of 177416.18 (emmamglass/PATHGENN), a genome-scale metabolic model of Francisella tularensis subsp. tularensis SCHU S4: 10 reactions and 8 genes.
The model file names no subsystems; reactions are grouped by the subsystem or pathway that their identifiers have in BiGG, VMH, KEGG or MetaCyc, so a group may be only a fragment of its pathway.
Identifiers like phc:BBI08_12110 are KEGG genes, often of other species, which seem to stand in for this genome's matching genes.

1. 5-amino-6-(5-phosphoribitylamino)uracil phosphatase, EC 3.1.3.-, 3.1.3.104
   5-Amino-6--5-phosphoribitylaminouracil + H2O -> 4--1-D-Ribitylamino-5-aminouracil + Phosphate  (cytosol)
   Genes: phc:BBI08_12110

2. 5-amino-6-(D-ribitylamino)uracil butanedionetransferase, EC 2.5.1.78
   3-4-dihydroxy-2-butanone4-phosphate + 4--1-D-Ribitylamino-5-aminouracil -> 6-7-Dimethyl-8--1-D-ribityllumazine + 2 H2O + Phosphate + H+  (cytosol)
   Genes: ftu:FTT_1674

3. 6,7-Dimethyl-8-(1-D-ribityl)lumazine:6,7-dimethyl-8-(1-D-ribityl), EC 2.5.1.9
   H+ + 2 6-7-Dimethyl-8--1-D-ribityllumazine -> Riboflavin + 4--1-D-Ribitylamino-5-aminouracil  (cytosol)
   Genes: ftu:FTT_1672

4. ATP:riboflavin 5'-phosphotransferase, EC 2.7.1.26
   ATP + Riboflavin <-> ADP + FMN  (cytosol)
   Genes: ftu:FTT_0916c or sbr:SY1_23010

5. Fmn Hydrolase, EC 3.1.3.-, 3.1.3.102, 3.1.3.2
   FMN + H2O -> Riboflavin + Phosphate + H+  (cytosol)
   Genes: fcf:FNFX1_0029

6. ATP:FMN adenylyltransferase, EC 2.7.7.2
   ATP + FMN -> PPi + FAD  (cytosol)
   Genes: ftu:FTT_0916c or sbr:SY1_23010

7. 3,4-Dihydroxy-2-butanone 4-phosphate synthase, EC 4.1.99.12
   D-Ribulose5-phosphate -> Formate + H+ + 3-4-dihydroxy-2-butanone4-phosphate  (cytosol)
   Genes: ftu:FTT_1673

8. GTP 7,8-8,9-dihydrolase (diphosphate-forming), EC 3.5.4.25
   3 H2O + GTP -> 2,5-Diamino-6-(5'-phosphoribosylamino)-4-pyrimidineone + PPi + Formate + 3 H+  (cytosol)
   Genes: ftu:FTT_1673

9. 2,5-Diamino-6-hydroxy-4-(5-phosphoribosylamino)-pyrimidine 2-aminohydrolase, EC 3.5.4.26
   H2O + H+ + 2,5-Diamino-6-(5'-phosphoribosylamino)-4-pyrimidineone -> 5-Amino-6--5-phosphoribosylaminouracil + NH3  (cytosol)
   Genes: ftu:FTT_1671

10. 5-Amino-6-(5-Phosphoribitylamino)Uracil:Nadp+ 1'-Oxidoreductase, EC 1.1.1.193
   NADP + 5-Amino-6--5-phosphoribitylaminouracil <-> NADPH + H+ + 5-Amino-6--5-phosphoribosylaminouracil  (cytosol)
   Genes: ftu:FTT_1671

Genes: phc:BBI08_12110, fcf:FNFX1_0029, ftu:FTT_1674, ftu:FTT_1673, ftu:FTT_1671, ftu:FTT_0916c, sbr:SY1_23010, ftu:FTT_1672

Subsystem: Riboflavin metabolism